Folate biosynthesis in an organism or community that the file does not name
Subsystem of bin4.mdl (vicru93/Community-scale-metabolic-modelling-in-AD), a genome-scale metabolic model of an organism or community that the file does not name. It holds 6 reactions and 8 genes.
The model file names no subsystems; reactions are grouped by the subsystem or pathway that their identifiers have in BiGG, VMH, KEGG or MetaCyc, so a group may be only a fragment of its pathway.

reaction | equation | compartment | EC | gene rule | PMID
rxn03421_c0: 2,5-Diaminopyrimidine nucleoside triphosphate mutase | 2,5-Diaminopyrimidine nucleoside triphosphate <=> 2,5-Diamino-6-(5'-triphosphoryl-3',4'-trihydroxy-2'-oxopentyl)- amino-4-oxopyrimidine | cytosol | 3.5.4.16 | bin4_IDBA_re-assembly_contigs.fa_assembly.RAST.CDS.873 and bin4_IDBA_re-assembly_contigs.fa_assembly.RAST.CDS.873_mRNA and bin4_IDBA_re-assembly_contigs.fa_assembly.RAST.CDS.564 and bin4_IDBA_re-assembly_contigs.fa_assembly.RAST.CDS.564_mRNA | -
rxn03174_c0: 2-Amino-4-hydroxy-6-(erythro-1,2,3-trihydroxypropyl) dihydropteridine triphosphate hydrolase | 2,5-Diamino-6-(5'-triphosphoryl-3',4'-trihydroxy-2'-oxopentyl)- amino-4-oxopyrimidine => H2O + 7,8-Dihydroneopterin 3'-triphosphate | cytosol | 3.5.4.16 | bin4_IDBA_re-assembly_contigs.fa_assembly.RAST.CDS.382 | -
rxn01313_c0: 5,6,7,8-tetrahydrobiopterin:NAD+ oxidoreductase | NADH + H+ + Dihydrobiopterin <=> NAD + Tetrahydrobiopterin | cytosol | 1.5.1.34, 1.6.99.7 | bin4_IDBA_re-assembly_contigs.fa_assembly.RAST.CDS.1128 and bin4_IDBA_re-assembly_contigs.fa_assembly.RAST.CDS.139 | -
rxn01314_c0: 5,6,7,8-tetrahydrobiopterin:NADP+ oxidoreductase | NADPH + H+ + Dihydrobiopterin <=> NADP + Tetrahydrobiopterin | cytosol | 1.5.1.34 | bin4_IDBA_re-assembly_contigs.fa_assembly.RAST.CDS.1128 and bin4_IDBA_re-assembly_contigs.fa_assembly.RAST.CDS.139 | -
rxn01603_c0: 7,8-dihydropteroate:L-glutamate ligase (ADP-forming) | ATP + L-Glutamate + Dihydropteroate => ADP + Phosphate + H+ + Dihydrofolate | cytosol | 6.3.2.12, 6.3.2.17 | bin4_IDBA_re-assembly_contigs.fa_assembly.RAST.CDS.284 | -
rxn00689_c0: Tetrahydrofolate:L-glutamate gamma-ligase (ADP-forming) | ATP + L-Glutamate + Tetrahydrofolate => ADP + Phosphate + H+ + THF-L-glutamate | cytosol | 6.3.2.17 | bin4_IDBA_re-assembly_contigs.fa_assembly.RAST.CDS.284 | -

Genes: bin4_IDBA_re-assembly_contigs.fa_assembly.RAST.CDS.382, bin4_IDBA_re-assembly_contigs.fa_assembly.RAST.CDS.873, bin4_IDBA_re-assembly_contigs.fa_assembly.RAST.CDS.873_mRNA, bin4_IDBA_re-assembly_contigs.fa_assembly.RAST.CDS.564, bin4_IDBA_re-assembly_contigs.fa_assembly.RAST.CDS.564_mRNA, bin4_IDBA_re-assembly_contigs.fa_assembly.RAST.CDS.1128, bin4_IDBA_re-assembly_contigs.fa_assembly.RAST.CDS.139, bin4_IDBA_re-assembly_contigs.fa_assembly.RAST.CDS.284